# Cardiolipin Biosynthesis CL(i-15:0/16:0/i-16:0/19:0) (SMP0236050)

Organism: Homo sapiens
Category: Metabolite Pathway / Metabolic

## Summary
Cardiolipin (CL) is an important component of the inner mitochondrial membrane where it constitutes about 20% of the total lipid composition. It is essential for the optimal function of numerous enzymes that are involved in mitochondrial energy metabolism (Wikipedia). Cardiolipin biosynthesis occurs mainly in the mitochondria, but there also exists an alternative synthesis route for CDP-diacylglycerol that takes place in the endoplasmic reticulum. This second route may supplement this pathway. All membrane-localized enzymes are coloured dark green in the image. First, dihydroxyacetone phosphate (or glycerone phosphate) from glycolysis is used by the cytosolic enzyme glycerol-3-phosphate dehydrogenase [NAD(+)] to synthesize sn-glycerol 3-phosphate. Second, the mitochondrial outer membrane enzyme glycerol-3-phosphate acyltransferase esterifies an acyl-group to the sn-1 position of sn-glycerol 3-phosphate to form 1-acyl-sn-glycerol 3-phosphate (lysophosphatidic acid or LPA). Third, the enzyme 1-acyl-sn-glycerol-3-phosphate acyltransferase converts LPA into phosphatidic acid (PA or 1,2-diacyl-sn-glycerol 3-phosphate) by esterifying an acyl-group to the sn-2 position of the glycerol backbone. PA is then transferred to the inner mitochondrial membrane to continue cardiolipin synthesis. Fourth, magnesium-dependent phosphatidate cytidylyltransferase catalyzes the conversion of PA into CDP-diacylglycerol. Fifth, CDP-diacylglycerol--glycerol-3-phosphate 3-phosphatidyltransferase synthesizes phosphatidylglycerophosphate (PGP). Sixth, phosphatidylglycerophosphatase and protein-tyrosine phosphatase dephosphorylates PGP to form phosphatidylglycerol (PG). Last, cardiolipin synthase catalyzes the synthesis of cardiolipin by transferring a phosphatidyl group from a second CDP-diacylglycerol to PG. It requires a divalent metal cation cofactor.

## Reactions among these elements
1. Dihydroxyacetone phosphate + NADH => Glycerol 3-phosphate + NAD; catalyst: Glycerol-3-phosphate dehydrogenase [NAD(+)], cytoplasmic (GPD1)
2. Isopentadecanoyl-CoA + Glycerol 3-phosphate => Coenzyme A + LysoPA(i-15:0/0:0); catalyst: Glycerol-3-phosphate acyltransferase

## Proteins
Glycerol-3-phosphate dehydrogenase [NAD(+)], cytoplasmic (GPD1, P21695); 1-Acyl-sn-glycerol-3-phosphate acyltransferase epsilon (AGPAT5, Q9NUQ2); Phosphatidate cytidylyltransferase 2 (CDS2, O95674); CDP-diacylglycerol--glycerol-3-phosphate 3-phosphatidyltransferase, mitochondrial (PGS1, Q32NB8); Phosphatidylglycerophosphatase and protein-tyrosine phosphatase 1 (PTPMT1, Q8WUK0); Cardiolipin synthase (CRLS1, Q9UJA2); Glycerol-3-phosphate acyltransferase

## Genes in the diagram
GPAM

## Metabolites
Coenzyme A; Cytidine monophosphate; Cytidine triphosphate; Dihydroxyacetone phosphate; Glycerol 3-phosphate; Hydrogen Ion; Isopentadecanoyl-CoA; LysoPA(i-15:0/0:0); NAD; NADH; PA(i-15:0/16:0); PG(16:0/16:0); Phosphate; Pyrophosphate; Water

## References
PMID 16678169, PMID 21173190, PMID 22409430, PMID 18238778, PMID 16460752, PMID 24549054, PMID 7772607, PMID 14702039, PMID 17974005